Cardiolipin Biosynthesis CL(i-12:0/a-21:0/a-13:0/a-17:0)[rac] (SMP0548595)

Organism: Bos taurus
Category: Metabolite Pathway / Metabolic
Propagated by homology from SMP0369755

Description:
Cardiolipin (CL) is an important component of the inner mitochondrial membrane where it constitutes about 20% of the total lipid composition. It is essential for the optimal function of numerous enzymes that are involved in mitochondrial energy metabolism (Wikipedia). Cardiolipin biosynthesis occurs mainly in the mitochondria, but there also exists an alternative synthesis route for CDP-diacylglycerol that takes place in the endoplasmic reticulum. This second route may supplement this pathway. All membrane-localized enzymes are coloured dark green in the image. First, dihydroxyacetone phosphate (or glycerone phosphate) from glycolysis is used by the cytosolic enzyme glycerol-3-phosphate dehydrogenase [NAD(+)] to synthesize sn-glycerol 3-phosphate. Second, the mitochondrial outer membrane enzyme glycerol-3-phosphate acyltransferase esterifies an acyl-group to the sn-1 position of sn-glycerol 3-phosphate to form 1-acyl-sn-glycerol 3-phosphate (lysophosphatidic acid or LPA). Third, the enzyme 1-acyl-sn-glycerol-3-phosphate acyltransferase converts LPA into phosphatidic acid (PA or 1,2-diacyl-sn-glycerol 3-phosphate) by esterifying an acyl-group to the sn-2 position of the glycerol backbone. PA is then transferred to the inner mitochondrial membrane to continue cardiolipin synthesis. Fourth, magnesium-dependent phosphatidate cytidylyltransferase catalyzes the conversion of PA into CDP-diacylglycerol. Fifth, CDP-diacylglycerol--glycerol-3-phosphate 3-phosphatidyltransferase synthesizes phosphatidylglycerophosphate (PGP). Sixth, phosphatidylglycerophosphatase and protein-tyrosine phosphatase dephosphorylates PGP to form phosphatidylglycerol (PG). Last, cardiolipin synthase catalyzes the synthesis of cardiolipin by transferring a phosphatidyl group from a second CDP-diacylglycerol to PG. It requires a divalent metal cation cofactor.

Proteins:
Glycerol-3-phosphate dehydrogenase [NAD(+)], cytoplasmic (GPD1, Q5EA88); Glycerol-3-phosphate dehydrogenase [NAD(+)], cytoplasmic (GPD1, Q2HJE6); Phosphatidate cytidylyltransferase 2 (CDS2, A0JNC1); CDP-diacylglycerol--glycerol-3-phosphate 3-phosphatidyltransferase, mitochondrial (PGS1, Q2KJ28); Glycerol-3-phosphate acyltransferase; 1-Acyl-sn-glycerol-3-phosphate acyltransferase epsilon; Phosphatidylglycerophosphatase and protein-tyrosine phosphatase 1; Cardiolipin synthase

Genes in the diagram:
GPAM, AGPAT4, PTPMT1, CRLS1

Metabolites:
Anteisoheneicosanoyl-CoA; CDP-DG(a-13:0/a-17:0); CDP-DG(i-12:0/a-21:0); Coenzyme A; Cytidine monophosphate; Cytidine triphosphate; Dihydroxyacetone phosphate; Glycerol 3-phosphate; Hydrogen Ion; Isododecanoyl-CoA; LysoPA(i-12:0/0:0); NAD; NADH; PA(i-12:0/a-21:0); PG(16:0/16:0); PGP(i-12:0/a-21:0); Phosphate; Pyrophosphate; Water

Reactions among these elements:
1. Dihydroxyacetone phosphate + NADH => Glycerol 3-phosphate + NAD; catalyst: Glycerol-3-phosphate dehydrogenase [NAD(+)], cytoplasmic (GPD1)
2. Isododecanoyl-CoA + Glycerol 3-phosphate => Coenzyme A + LysoPA(i-12:0/0:0); catalyst: Glycerol-3-phosphate acyltransferase
3. LysoPA(i-12:0/0:0) + Anteisoheneicosanoyl-CoA => PA(i-12:0/a-21:0) + Coenzyme A; catalyst: 1-Acyl-sn-glycerol-3-phosphate acyltransferase epsilon
4. Cytidine triphosphate + PA(i-12:0/a-21:0) => Pyrophosphate + CDP-DG(i-12:0/a-21:0); catalyst: Phosphatidate cytidylyltransferase 2
5. CDP-DG(i-12:0/a-21:0) + Glycerol 3-phosphate => PGP(i-12:0/a-21:0) + Cytidine monophosphate; catalyst: CDP-diacylglycerol--glycerol-3-phosphate 3-phosphatidyltransferase, mitochondrial

References:
PMID 16305752, PMID 16276094, PMID 19393038